Phenylalanine metabolism in Herbaspirillum huttiense
Subsystem of 863372.38 (emmamglass/ProbioticsAndWomensHealth), a genome-scale metabolic model of Herbaspirillum huttiense. It holds 27 reactions and 67 genes.
The model file names no subsystems; reactions are grouped by the subsystem or pathway that their identifiers have in BiGG, VMH, KEGG or MetaCyc, so a group may be only a fragment of its pathway.
Identifiers like hhf:E2K99_07850 are KEGG genes, often of other species, which seem to stand in for this genome's matching genes.

reaction | equation | compartment | EC | gene rule | PMID
rxn04601_c: 3-(3-Hydroxyphenyl)Propanoate,Nadh:Oxygen Oxidoreductase (2-Hydroxylating) | NADH + Dihydro-3-coumaric acid + O2 + H+ → NAD + 2,3-Dihydroxyphenylpropanoate + H2O | cytosol | 1.14.13.127 | hhf:E2K99_07850 or rlg:Rleg_5524 or hhf:E2K99_20255 or cgd:CR3_4109 or hhf:E2K99_03130 | -
rxn04602_c: (2E)-3-(3-Hydroxyphenyl)Prop-2-Enoate,Nadh:Oxygen Oxidoreductase (2-Hydroxylating) | 3-Coumaric acid + NADH + O2 + H+ → 2,3-dihydroxicinnamic acid + H2O + NAD | cytosol | 1.14.13.127 | hhf:E2K99_07850 or rlg:Rleg_5524 or hhf:E2K99_20255 or cgd:CR3_4109 or hhf:E2K99_03130 | -
rxn01037_c: N-Benzoylglycine amidohydrolase | Hippurate + H2O ⇌ Glycine + Benzoate | cytosol | 3.5.1.32 | hhf:E2K99_17135 or mesp:C1M53_17255 or hhf:E2K99_16320 or vpe:Varpa_5955 | -
rxn37809_c: 3-Hydroxyadipyl-Coa Dehydrogenase | (3S)-3-Hydroxyadipyl-CoA + NAD ⇌ NADH + H+ + 3-Oxoadipyl-CoA | cytosol | 1.1.1.157, 1.1.1.35 | hhf:E2K99_21410 or ngv:CDO52_07320 | -
rxn00598_c: Succinyl-CoA:acetyl-CoA C-acyltransferase | Acetyl-CoA + Succinyl-CoA ⇌ 3-Oxoadipyl-CoA + CoA | cytosol | 2.3.1.-, 2.3.1.16, 2.3.1.174 | hse:Hsero_4135 or hhf:E2K99_01350 or hhf:E2K99_20825 | -
rxn01893_c: 2-oxopent-4-enoate hydratase | Oxopent-4-enoate + H2O ⇌ 4-Hydroxy-2-oxovalerate | cytosol | 4.2.1.80 | hrb:Hrubri_0406 or hhf:E2K99_17385 or hhf:E2K99_14235 | -
rxn16678_c: 2-(1,2-Epoxy-1,2-Dihydrophenyl)Acetyl-Coa Isomerase | 2-Oxepin-2(3H)-ylideneacetyl-CoA → 2-(1,2-Epoxy-1,2-dihydrophenyl)acetyl-CoA | cytosol | 5.3.3.18 | parr:EOJ32_03600 or aswu:HUW51_02455 or hhf:E2K99_21405 or dsu:Dsui_0502 or aalg:AREALGSMS7_02917 | -
rxn37816_c: 2,3-Dehydroadipyl-Coa Hydratase | (3S)-3-Hydroxyadipyl-CoA ⇌ H2O + 5-Carboxy-2-pentenoyl-CoA | cytosol | 4.2.1.17 | sur:STAUR_4320 or hhf:E2K99_19955 or ngv:CDO52_07320 or dex:HWD60_13890 | -
rxn38535_c: 3-oxo-5,6-dehydrosuberyl-CoA thiolase | (5Z)-7-carboxy-3-oxohept-5-enoyl-CoA + CoA ⇌ 5-Carboxy-2-pentenoyl-CoA + Acetyl-CoA | cytosol | 2.3.1.16 | parr:EOJ32_03600 or aswu:HUW51_02455 or hhf:E2K99_21405 or dsu:Dsui_0502 or aalg:AREALGSMS7_02917 | -
rxn04598_c: trans-Cinnamate,NADH:oxygen oxidoreductase (2,3-hydroxylating) | (E)-Cinnamate + NADH + O2 + H+ → cis-3-(3-Carboxyethenyl)-3,5-cyclohexadiene-1,2-diol + NAD | cytosol | 1.14.12.19 | rub:GBA63_09830 | -
rxn04597_c: 3-phenylpropanoate,NADH:oxygen oxidoreductase (2,3-hydroxylating) | Phenylpropanoate + NADH + O2 + H+ → cis-3-(3-carboxyethyl)-3,5-cyclohexadiene-1,2-diol + NAD | cytosol | 1.14.12.19 | rub:GBA63_09830 | -
rxn16677_c: 2-oxepin-2(3H)-ylideneacetyl-CoA hydrolyase | 2-Oxepin-2(3H)-ylideneacetyl-CoA + H2O ⇌ (5Z)-3,8-dioxooct-5-enoyl-CoA | cytosol | 3.3.2.12, 3.7.1.16 | hhf:E2K99_21360 | -
rxn16661_c: 3-Oxo-5,6-Dehydrosuberyl-Coa Semialdehyde:Nadp+ Oxidoreductase | (5Z)-3,8-dioxooct-5-enoyl-CoA + H2O + NADP ⇌ (5Z)-7-carboxy-3-oxohept-5-enoyl-CoA + NADPH + 2 H+ | cytosol | 1.17.1.7, 1.2.1.91 | hhf:E2K99_21360 | -
rxn32389_c: 2-phenylacetamide amidohydrolase | 2-Phenylacetamide + H2O + H+ ⇌ PACT + NH3 | cytosol | 3.5.1.4 | hhf:E2K99_06585 or cfl:Cfla_2780 or vei:Veis_0353 or kra:Krad_2081 or lagg:B0E33_10030 or hhf:E2K99_06745 or hhf:E2K99_19340 or hhf:E2K99_14025 | -
rxn30045_c: Phenylacetate-Coa Ligase | ATP + CoA + PACT → Phenylacetyl-CoA + PPi + AMP + 2 H+ | cytosol | 6.2.1.30 | dwd:DSCW_47150 or dba:Dbac_1405 or hhf:E2K99_13620 or dalk:DSCA_28400 or hhf:E2K99_21420 or dov:DSCO28_35770 | -
rxn04999_c: phenylacetyl-CoA:quinone oxidoreductase | H2O + 2 Chinone + Phenylacetyl-CoA ⇌ Phenylglyoxylyl-CoA + 2 Quinol | cytosol | 1.17.5.1 | eba:ebA5392 | -
rxn05047_c: phenylglyoxylyl-CoA hydrolase | H2O + Phenylglyoxylyl-CoA → Benzoylformate + CoA + H+ | cytosol | 3.1.2.25 | eba:ebA5392 | -
rxn16681_c: R09840 | H2O + Phenylacetyl-CoA → 2-phenylacetate + CoA + H+ | cytosol | 3.1.2.- | hhf:E2K99_21415 or fal:FRAAL3181 or hhf:E2K99_13955 or koc:AB185_21660 | -
rxn16679_c: Phenylacetyl-Coa:Oxygen Oxidoreductase (1,2-Epoxidizing) | NADPH + O2 + H+ + Phenylacetyl-CoA → H2O + NADP + 2-(1,2-Epoxy-1,2-dihydrophenyl)acetyl-CoA | cytosol | 1.14.13.149 | hhf:E2K99_21380 or hhf:E2K99_21395 or hhf:E2K99_21400 or fin:KQS_13760 or hhf:E2K99_21385 or hhf:E2K99_21390 | -
rxn29989_c: Aldehyde Dehydrogenase (Phenylacetaldehyde, Nad) | H2O + NAD + alpha-Tolualdehyde ⇌ NADH + H+ + PACT | cytosol | 1.2.1.39, 1.2.1.5 | hhf:E2K99_20305 | -
rxn19157_c: Aminephen-Rxn.P | Phenethylamine + H2O + O2 → alpha-Tolualdehyde + NH3 + H2O2 | cytosol | 1.4.3.21, 1.4.3.4, 1.4.3.6 | sxi:SXIM_49010 or hhf:E2K99_14770 | -
rxn38254_c: Phenylalanine Transaminase | L-Glutamate + Phenylpyruvate ⇌ 2-Oxoglutarate + L-Phenylalanine | cytosol | 2.6.1.1, 2.6.1.5, 2.6.1.57 | hhf:E2K99_24780 or hhf:E2K99_21205 or hhf:E2K99_22945 or hhf:E2K99_16240 or kpl:KPaMU14_10050 | -
rxn01156_c: D-Phenylalanine:2-oxoglutarate aminotransferase | D-Phenylalanine + 2-Oxoglutarate ⇌ Phenylpyruvate + D-Glutamate | cytosol | 2.6.1.21 | hhf:E2K99_25240 | -
rxn38314_c: Phenylpyruvate Dioxygenase | O2 + Phenylpyruvate → 2-Hydroxyphenylacetate + CO2 | cytosol | 1.13.11.27 | hhf:E2K99_23120 or hhf:E2K99_19155 or hhf:E2K99_08440 | -
rxn00497_c: L-Phenylalanine Carboxy-Lyase (Phenylethylamine-Forming) | L-Phenylalanine + H+ → Phenethylamine + CO2 | cytosol | 4.1.1.28, 4.1.1.53 | mag:amb2852 | -
rxn01315_c: L-Phenylalanine,Tetrahydrobiopterin:Oxygen Oxidoreductase (4-Hydroxylating) | Tetrahydrobiopterin + O2 + L-Phenylalanine → Dihydrobiopterin + H2O + L-Tyrosine | cytosol | 1.14.16.1 | hhf:E2K99_22085 | -
rxn32630_c: L-Phenylalanine:Oxygen Oxidoreductase (Decarboxylating) | O2 + L-Phenylalanine → H2O + CO2 + 2-Phenylacetamide | cytosol | 1.11.1.21, 1.11.1.7, 1.13.12.9 | hhf:E2K99_06080 | -

Genes: hhf:E2K99_07850, rlg:Rleg_5524, hhf:E2K99_20255, cgd:CR3_4109, hhf:E2K99_03130, hhf:E2K99_17135, mesp:C1M53_17255, hhf:E2K99_16320, vpe:Varpa_5955, hhf:E2K99_06585, cfl:Cfla_2780, vei:Veis_0353, kra:Krad_2081, lagg:B0E33_10030, hhf:E2K99_06745, hhf:E2K99_19340, hhf:E2K99_14025, sxi:SXIM_49010, hhf:E2K99_14770, hhf:E2K99_21410, ngv:CDO52_07320, hrb:Hrubri_0406, hhf:E2K99_17385, hhf:E2K99_14235, hse:Hsero_4135, hhf:E2K99_01350, hhf:E2K99_20825, parr:EOJ32_03600, aswu:HUW51_02455, hhf:E2K99_21405, dsu:Dsui_0502, aalg:AREALGSMS7_02917, dwd:DSCW_47150, dba:Dbac_1405, hhf:E2K99_13620, dalk:DSCA_28400, hhf:E2K99_21420, dov:DSCO28_35770, eba:ebA5392, hhf:E2K99_21415, fal:FRAAL3181, hhf:E2K99_13955, koc:AB185_21660, hhf:E2K99_24780, hhf:E2K99_21205, hhf:E2K99_22945, hhf:E2K99_16240, kpl:KPaMU14_10050, hhf:E2K99_21380, hhf:E2K99_21395, hhf:E2K99_21400, fin:KQS_13760, hhf:E2K99_21385, hhf:E2K99_21390, hhf:E2K99_23120, hhf:E2K99_19155, hhf:E2K99_08440, sur:STAUR_4320, hhf:E2K99_19955, dex:HWD60_13890, hhf:E2K99_20305, mag:amb2852, rub:GBA63_09830, hhf:E2K99_25240, hhf:E2K99_22085, hhf:E2K99_06080, hhf:E2K99_21360